Metabolic pathways - Amphritea japonica (part 1 of 8)
KEGG pathway ajp01100
Organism: Amphritea japonica (Prokaryotes > Bacteria > other Gammaproteobacteria > Amphritea)
Derived from the reference map by orthology, which does not show that the pathway is active here.
Class: Pathway map

Fatty acid biosynthesis, elongation (module M00083, complete in this genome)
Step 1: Acetyl-[acyl-carrier protein] + Malonyl-[acyl-carrier protein] <=> Acetoacetyl-[acp]. Acetyl-[acyl-carrier protein] + Malonyl-[acyl-carrier protein] <=> Acetoacetyl-[acp] + CO2 + Acyl-carrier protein (R04355, EC 2.3.1.179, 2.3.1.41). Catalysed by 3-oxoacyl-[acyl-carrier-protein] synthase I: fabB (AMJAP_3162); 3-oxoacyl-[acyl-carrier-protein] synthase II: fabF (AMJAP_1615).
Step 2: Acetoacetyl-[acp] <=> (3R)-3-Hydroxybutanoyl-[acyl-carrier protein]. (3R)-3-Hydroxybutanoyl-[acyl-carrier protein] + NADP+ <=> Acetoacetyl-[acp] + NADPH + H+ (R04533, EC 1.1.1.100). Catalysed by 3-oxoacyl-[acyl-carrier protein] reductase: AMJAP_1613, AMJAP_2662.
Step 3: (3R)-3-Hydroxybutanoyl-[acyl-carrier protein] <=> But-2-enoyl-[acyl-carrier protein]. (3R)-3-Hydroxybutanoyl-[acyl-carrier protein] <=> But-2-enoyl-[acyl-carrier protein] + H2O (R04428, EC 4.2.1.59). Catalysed by 3-hydroxyacyl-[acyl-carrier protein] dehydratase / trans-2-decenoyl-[acyl-carrier protein] isomerase: fabA (AMJAP_3161); 3-hydroxyacyl-[acyl-carrier-protein] dehydratase: fabZ (AMJAP_0483).
Step 4: But-2-enoyl-[acyl-carrier protein] <=> Butyryl-[acp]. Butyryl-[acp] + NAD+ <=> But-2-enoyl-[acyl-carrier protein] + NADH + H+ (R04429, EC 1.3.1.9). Catalysed by enoyl-[acyl-carrier protein] reductase I: fabI (AMJAP_3295); enoyl-[acyl-carrier protein] reductase / trans-2-enoyl-CoA reductase (NAD+): fabV (AMJAP_2002). Alternatively: Butyryl-[acp] + NADP+ <=> But-2-enoyl-[acyl-carrier protein] + NADPH + H+ (R04430, EC 1.3.1.10). Catalysed by enoyl-[acyl-carrier protein] reductase I: fabI.
Step 5: Butyryl-[acp] + Malonyl-[acyl-carrier protein] <=> 3-Oxohexanoyl-[acp]. Butyryl-[acp] + Malonyl-[acyl-carrier protein] <=> 3-Oxohexanoyl-[acp] + CO2 + Acyl-carrier protein (R04952, EC 2.3.1.179, 2.3.1.41). Catalysed by 3-oxoacyl-[acyl-carrier-protein] synthase I: fabB; 3-oxoacyl-[acyl-carrier-protein] synthase II: fabF.
Step 6: 3-Oxohexanoyl-[acp] <=> (3R)-3-Hydroxyhexanoyl-[acyl-carrier protein]. (3R)-3-Hydroxyhexanoyl-[acyl-carrier protein] + NADP+ <=> 3-Oxohexanoyl-[acp] + NADPH + H+ (R04953, EC 1.1.1.100). Catalysed by 3-oxoacyl-[acyl-carrier protein] reductase: AMJAP_1613, AMJAP_2662.
Step 7: (3R)-3-Hydroxyhexanoyl-[acyl-carrier protein] <=> trans-Hex-2-enoyl-[acp]. (3R)-3-Hydroxyhexanoyl-[acyl-carrier protein] <=> trans-Hex-2-enoyl-[acp] + H2O (R04954, EC 4.2.1.59). Catalysed by 3-hydroxyacyl-[acyl-carrier protein] dehydratase / trans-2-decenoyl-[acyl-carrier protein] isomerase: fabA; 3-hydroxyacyl-[acyl-carrier-protein] dehydratase: fabZ.
Step 8: trans-Hex-2-enoyl-[acp] <=> Hexanoyl-[acp]. Hexanoyl-[acp] + NAD+ <=> trans-Hex-2-enoyl-[acp] + NADH + H+ (R04955, EC 1.3.1.9). Catalysed by enoyl-[acyl-carrier protein] reductase I: fabI; enoyl-[acyl-carrier protein] reductase / trans-2-enoyl-CoA reductase (NAD+): fabV. Alternatively: Hexanoyl-[acp] + NADP+ <=> trans-Hex-2-enoyl-[acp] + NADPH + H+ (R04956, EC 1.3.1.10). Catalysed by enoyl-[acyl-carrier protein] reductase I: fabI.
Step 9: Hexanoyl-[acp] + Malonyl-[acyl-carrier protein] <=> 3-Oxooctanoyl-[acp]. Hexanoyl-[acp] + Malonyl-[acyl-carrier protein] <=> 3-Oxooctanoyl-[acp] + CO2 + Acyl-carrier protein (R04957, EC 2.3.1.179, 2.3.1.41). Catalysed by 3-oxoacyl-[acyl-carrier-protein] synthase I: fabB; 3-oxoacyl-[acyl-carrier-protein] synthase II: fabF.
Step 10: 3-Oxooctanoyl-[acp] <=> (3R)-3-Hydroxyoctanoyl-[acyl-carrier protein]. (3R)-3-Hydroxyoctanoyl-[acyl-carrier protein] + NADP+ <=> 3-Oxooctanoyl-[acp] + NADPH + H+ (R04536, EC 1.1.1.100). Catalysed by 3-oxoacyl-[acyl-carrier protein] reductase: AMJAP_1613, AMJAP_2662.
Step 11: (3R)-3-Hydroxyoctanoyl-[acyl-carrier protein] <=> trans-Oct-2-enoyl-[acp]. (3R)-3-Hydroxyoctanoyl-[acyl-carrier protein] <=> trans-Oct-2-enoyl-[acp] + H2O (R04537, EC 4.2.1.59). Catalysed by 3-hydroxyacyl-[acyl-carrier protein] dehydratase / trans-2-decenoyl-[acyl-carrier protein] isomerase: fabA; 3-hydroxyacyl-[acyl-carrier-protein] dehydratase: fabZ.
Step 12: trans-Oct-2-enoyl-[acp] <=> Octanoyl-[acp]. Octanoyl-[acp] + NAD+ <=> trans-Oct-2-enoyl-[acp] + NADH + H+ (R04958, EC 1.3.1.9). Catalysed by enoyl-[acyl-carrier protein] reductase I: fabI; enoyl-[acyl-carrier protein] reductase / trans-2-enoyl-CoA reductase (NAD+): fabV. Alternatively: Octanoyl-[acp] + NADP+ <=> trans-Oct-2-enoyl-[acp] + NADPH + H+ (R04959, EC 1.3.1.10). Catalysed by enoyl-[acyl-carrier protein] reductase I: fabI.
Step 13: Octanoyl-[acp] + Malonyl-[acyl-carrier protein] <=> 3-Oxodecanoyl-[acp]. Octanoyl-[acp] + Malonyl-[acyl-carrier protein] <=> 3-Oxodecanoyl-[acp] + CO2 + Acyl-carrier protein (R04960, EC 2.3.1.179, 2.3.1.41). Catalysed by 3-oxoacyl-[acyl-carrier-protein] synthase I: fabB; 3-oxoacyl-[acyl-carrier-protein] synthase II: fabF.
Step 14: 3-Oxodecanoyl-[acp] <=> (3R)-3-Hydroxydecanoyl-[acyl-carrier protein]. (3R)-3-Hydroxydecanoyl-[acyl-carrier protein] + NADP+ <=> 3-Oxodecanoyl-[acp] + NADPH (R04534, EC 1.1.1.100). Catalysed by 3-oxoacyl-[acyl-carrier protein] reductase: AMJAP_1613, AMJAP_2662.
Step 15: (3R)-3-Hydroxydecanoyl-[acyl-carrier protein] <=> trans-Dec-2-enoyl-[acp]. (3R)-3-Hydroxydecanoyl-[acyl-carrier protein] <=> trans-Dec-2-enoyl-[acp] + H2O (R04535, EC 4.2.1.59). Catalysed by 3-hydroxyacyl-[acyl-carrier protein] dehydratase / trans-2-decenoyl-[acyl-carrier protein] isomerase: fabA; 3-hydroxyacyl-[acyl-carrier-protein] dehydratase: fabZ.
Step 16: trans-Dec-2-enoyl-[acp] <=> Decanoyl-[acp]. Decanoyl-[acp] + NAD+ <=> trans-Dec-2-enoyl-[acp] + NADH + H+ (R04961, EC 1.3.1.9). Catalysed by enoyl-[acyl-carrier protein] reductase I: fabI; enoyl-[acyl-carrier protein] reductase / trans-2-enoyl-CoA reductase (NAD+): fabV. Alternatively: Decanoyl-[acp] + NADP+ <=> trans-Dec-2-enoyl-[acp] + NADPH + H+ (R04962, EC 1.3.1.10). Catalysed by enoyl-[acyl-carrier protein] reductase I: fabI.
Step 17: Decanoyl-[acp] + Malonyl-[acyl-carrier protein] <=> 3-Oxododecanoyl-[acp]. Decanoyl-[acp] + Malonyl-[acyl-carrier protein] <=> 3-Oxododecanoyl-[acp] + CO2 + Acyl-carrier protein (R04963, EC 2.3.1.179, 2.3.1.41). Catalysed by 3-oxoacyl-[acyl-carrier-protein] synthase I: fabB; 3-oxoacyl-[acyl-carrier-protein] synthase II: fabF.
Step 18: 3-Oxododecanoyl-[acp] <=> (3R)-3-Hydroxydodecanoyl-[acyl-carrier protein]. (3R)-3-Hydroxydodecanoyl-[acyl-carrier protein] + NADP+ <=> 3-Oxododecanoyl-[acp] + NADPH + H+ (R04964, EC 1.1.1.100). Catalysed by 3-oxoacyl-[acyl-carrier protein] reductase: AMJAP_1613, AMJAP_2662.
Step 19: (3R)-3-Hydroxydodecanoyl-[acyl-carrier protein] <=> trans-Dodec-2-enoyl-[acp]. (3R)-3-Hydroxydodecanoyl-[acyl-carrier protein] <=> trans-Dodec-2-enoyl-[acp] + H2O (R04965, EC 4.2.1.59). Catalysed by 3-hydroxyacyl-[acyl-carrier protein] dehydratase / trans-2-decenoyl-[acyl-carrier protein] isomerase: fabA; 3-hydroxyacyl-[acyl-carrier-protein] dehydratase: fabZ.
Step 20: trans-Dodec-2-enoyl-[acp] <=> Dodecanoyl-[acyl-carrier protein]. Dodecanoyl-[acyl-carrier protein] + NAD+ <=> trans-Dodec-2-enoyl-[acp] + NADH + H+ (R04724, EC 1.3.1.9). Catalysed by enoyl-[acyl-carrier protein] reductase I: fabI; enoyl-[acyl-carrier protein] reductase / trans-2-enoyl-CoA reductase (NAD+): fabV. Alternatively: Dodecanoyl-[acyl-carrier protein] + NADP+ <=> trans-Dodec-2-enoyl-[acp] + NADPH + H+ (R04725, EC 1.3.1.10). Catalysed by enoyl-[acyl-carrier protein] reductase I: fabI.
Step 21: Dodecanoyl-[acyl-carrier protein] + Malonyl-[acyl-carrier protein] <=> 3-Oxotetradecanoyl-[acp]. Dodecanoyl-[acyl-carrier protein] + Malonyl-[acyl-carrier protein] <=> 3-Oxotetradecanoyl-[acp] + CO2 + Acyl-carrier protein (R04726, EC 2.3.1.179, 2.3.1.41). Catalysed by 3-oxoacyl-[acyl-carrier-protein] synthase I: fabB; 3-oxoacyl-[acyl-carrier-protein] synthase II: fabF.
Step 22: 3-Oxotetradecanoyl-[acp] <=> (3R)-3-Hydroxytetradecanoyl-[acyl-carrier protein]. (3R)-3-Hydroxytetradecanoyl-[acyl-carrier protein] + NADP+ <=> 3-Oxotetradecanoyl-[acp] + NADPH + H+ (R04566, EC 1.1.1.100). Catalysed by 3-oxoacyl-[acyl-carrier protein] reductase: AMJAP_1613, AMJAP_2662.
Step 23: (3R)-3-Hydroxytetradecanoyl-[acyl-carrier protein] <=> trans-Tetradec-2-enoyl-[acp]. (3R)-3-Hydroxytetradecanoyl-[acyl-carrier protein] <=> trans-Tetradec-2-enoyl-[acp] + H2O (R04568, EC 4.2.1.59). Catalysed by 3-hydroxyacyl-[acyl-carrier protein] dehydratase / trans-2-decenoyl-[acyl-carrier protein] isomerase: fabA; 3-hydroxyacyl-[acyl-carrier-protein] dehydratase: fabZ.
Step 24: trans-Tetradec-2-enoyl-[acp] <=> Tetradecanoyl-[acp]. Tetradecanoyl-[acp] + NAD+ <=> trans-Tetradec-2-enoyl-[acp] + NADH + H+ (R04966, EC 1.3.1.9). Catalysed by enoyl-[acyl-carrier protein] reductase I: fabI; enoyl-[acyl-carrier protein] reductase / trans-2-enoyl-CoA reductase (NAD+): fabV. Alternatively: Tetradecanoyl-[acp] + NADP+ <=> trans-Tetradec-2-enoyl-[acp] + NADPH + H+ (R04967, EC 1.3.1.10). Catalysed by enoyl-[acyl-carrier protein] reductase I: fabI.
Step 25: Tetradecanoyl-[acp] + Malonyl-[acyl-carrier protein] <=> 3-Oxohexadecanoyl-[acp]. Tetradecanoyl-[acp] + Malonyl-[acyl-carrier protein] <=> 3-Oxohexadecanoyl-[acp] + CO2 + Acyl-carrier protein (R04968, EC 2.3.1.179, 2.3.1.41). Catalysed by 3-oxoacyl-[acyl-carrier-protein] synthase I: fabB; 3-oxoacyl-[acyl-carrier-protein] synthase II: fabF.
Step 26: 3-Oxohexadecanoyl-[acp] <=> (3R)-3-Hydroxypalmitoyl-[acyl-carrier protein]. (3R)-3-Hydroxypalmitoyl-[acyl-carrier protein] + NADP+ <=> 3-Oxohexadecanoyl-[acp] + NADPH + H+ (R04543, EC 1.1.1.100). Catalysed by 3-oxoacyl-[acyl-carrier protein] reductase: AMJAP_1613, AMJAP_2662.
Step 27: (3R)-3-Hydroxypalmitoyl-[acyl-carrier protein] <=> trans-Hexadec-2-enoyl-[acp]. (3R)-3-Hydroxypalmitoyl-[acyl-carrier protein] <=> trans-Hexadec-2-enoyl-[acp] + H2O (R04544, EC 4.2.1.59). Catalysed by 3-hydroxyacyl-[acyl-carrier protein] dehydratase / trans-2-decenoyl-[acyl-carrier protein] isomerase: fabA; 3-hydroxyacyl-[acyl-carrier-protein] dehydratase: fabZ.
Step 28: trans-Hexadec-2-enoyl-[acp] <=> Hexadecanoyl-[acp]. Hexadecanoyl-[acp] + NAD+ <=> trans-Hexadec-2-enoyl-[acp] + NADH + H+ (R04969, EC 1.3.1.9). Catalysed by enoyl-[acyl-carrier protein] reductase I: fabI; enoyl-[acyl-carrier protein] reductase / trans-2-enoyl-CoA reductase (NAD+): fabV. Alternatively: Hexadecanoyl-[acp] + NADP+ <=> trans-Hexadec-2-enoyl-[acp] + NADPH + H+ (R04970, EC 1.3.1.10). Catalysed by enoyl-[acyl-carrier protein] reductase I: fabI.

Catechol meta-cleavage, catechol => acetyl-CoA / 4-methylcatechol => propanoyl-CoA (module M00569, complete in this genome)
Step 1: Catechol <=> 2-Hydroxymuconate semialdehyde. Catechol + Oxygen <=> 2-Hydroxymuconate semialdehyde (R00816, EC 1.13.11.2). Catalysed by catechol 2,3-dioxygenase: dmpB (AMJAP_3001).
Step 2: 2-Hydroxymuconate semialdehyde <=> 2-Hydroxymuconate. 2-Hydroxymuconate semialdehyde + NAD+ + H2O <=> 2-Hydroxymuconate + NADH + H+ (R02762, EC 1.2.1.85). Catalysed by aminomuconate-semialdehyde/2-hydroxymuconate-6-semialdehyde dehydrogenase: dmpC (AMJAP_3000).
Step 3: 2-Hydroxymuconate <=> gamma-Oxalocrotonate (R03966, EC 5.3.2.6). Catalysed by 4-oxalocrotonate tautomerase: AMJAP_2994.
Step 4: gamma-Oxalocrotonate <=> 2-Hydroxy-2,4-pentadienoate. gamma-Oxalocrotonate <=> 2-Hydroxy-2,4-pentadienoate + CO2 (R02602, EC 4.1.1.77). Catalysed by 2-oxo-3-hexenedioate decarboxylase: AMJAP_2996.
Step 5: 2-Hydroxy-2,4-pentadienoate <=> 4-Hydroxy-2-oxopentanoate. 2-Hydroxy-2,4-pentadienoate + H2O <=> 4-Hydroxy-2-oxopentanoate (R02601, EC 4.2.1.80). Catalysed by 2-keto-4-pentenoate hydratase: AMJAP_1251; 2-oxopent-4-enoate/cis-2-oxohex-4-enoate hydratase: mhpD (AMJAP_2999).
Step 6: 4-Hydroxy-2-oxopentanoate <=> Pyruvate + Acetaldehyde. Acetaldehyde + Pyruvate <=> 4-Hydroxy-2-oxopentanoate (R00750, EC 4.1.3.39). Catalysed by 4-hydroxy-2-oxovalerate/4-hydroxy-2-oxohexanoate aldolase: AMJAP_2526, AMJAP_2997.
Step 7: Acetaldehyde <=> Acetyl-CoA. Acetaldehyde + CoA + NAD+ <=> Acetyl-CoA + NADH + H+ (R00228, EC 1.2.1.10). Catalysed by acetaldehyde/propanal dehydrogenase: AMJAP_2525, AMJAP_2998.
Step 8: New starting compound: 4-Methylcatechol <=> 2-Hydroxy-5-methyl-cis,cis-muconic semialdehyde. 4-Methylcatechol + Oxygen <=> 2-Hydroxy-5-methyl-cis,cis-muconic semialdehyde (R05295, EC 1.13.11.2). Catalysed by catechol 2,3-dioxygenase: dmpB.
Step 9: 2-Hydroxy-5-methyl-cis,cis-muconic semialdehyde <=> 2-Hydroxy-5-methyl-cis,cis-muconate. 2-Hydroxy-5-methyl-cis,cis-muconic semialdehyde + NAD+ + H2O <=> 2-Hydroxy-5-methyl-cis,cis-muconate + NADH + H+ (R05353, EC 1.2.1.85). Catalysed by aminomuconate-semialdehyde/2-hydroxymuconate-6-semialdehyde dehydrogenase: dmpC.
Step 10: 2-Hydroxy-5-methyl-cis,cis-muconate <=> 2-Oxo-5-methyl-cis-muconate (R05389, EC 5.3.2.6). Catalysed by 4-oxalocrotonate tautomerase: AMJAP_2994.
Step 11: 2-Oxo-5-methyl-cis-muconate <=> 2-Hydroxy-cis-hex-2,4-dienoate. 2-Oxo-5-methyl-cis-muconate <=> 2-Hydroxy-cis-hex-2,4-dienoate + CO2 (R05374, EC 4.1.1.77). Catalysed by 2-oxo-3-hexenedioate decarboxylase: AMJAP_2996.
Step 12: 2-Hydroxy-cis-hex-2,4-dienoate <=> 4-Hydroxy-2-oxohexanoic acid. 2-Hydroxy-cis-hex-2,4-dienoate + H2O <=> 4-Hydroxy-2-oxohexanoic acid (R05864, EC 4.2.1.132). Catalysed by 2-oxopent-4-enoate/cis-2-oxohex-4-enoate hydratase: mhpD.
Step 13: 4-Hydroxy-2-oxohexanoic acid <=> Pyruvate + Propanal. Propanal + Pyruvate <=> 4-Hydroxy-2-oxohexanoic acid (R05298, EC 4.1.3.43). Catalysed by 4-hydroxy-2-oxovalerate/4-hydroxy-2-oxohexanoate aldolase: AMJAP_2526, AMJAP_2997.
Step 14: Propanal <=> Propanoyl-CoA. Propanal + NAD+ + CoA <=> Propanoyl-CoA + NADH + H+ (R09097, EC 1.2.1.87). Catalysed by acetaldehyde/propanal dehydrogenase: AMJAP_2525, AMJAP_2998.

Citrate cycle (TCA cycle, Krebs cycle) (module M00009, complete in this genome)
Step 1: Acetyl-CoA + Oxaloacetate <=> Citrate. Citrate + CoA <=> Acetyl-CoA + H2O + Oxaloacetate (R00351, EC 2.3.3.1, 2.3.3.5). Catalysed by citrate synthase: gltA (AMJAP_1378); 2-methylcitrate synthase: prpC (AMJAP_1737).
Step 2: Citrate <=> Isocitrate. Citrate <=> cis-Aconitate + H2O (R01325, EC 4.2.1.3). Catalysed by aconitate hydratase: AMJAP_1772; aconitate hydratase 2 / 2-methylisocitrate dehydratase: acnB (AMJAP_1771). Then: Isocitrate <=> cis-Aconitate + H2O (R01900, EC 4.2.1.3). Catalysed by aconitate hydratase: AMJAP_1772; aconitate hydratase 2 / 2-methylisocitrate dehydratase: acnB. Alternatively: Citrate <=> Isocitrate (R01324, EC 4.2.1.3). Catalysed by aconitate hydratase: AMJAP_1772; aconitate hydratase 2 / 2-methylisocitrate dehydratase: acnB.
Step 3: Isocitrate <=> 2-Oxoglutarate. Isocitrate + NADP+ <=> Oxalosuccinate + NADPH + H+ (R01899, EC 1.1.1.42). Catalysed by isocitrate dehydrogenase: icd (AMJAP_1762). Then: Oxalosuccinate <=> 2-Oxoglutarate + CO2 (R00268, EC 1.1.1.42). Catalysed by isocitrate dehydrogenase: icd. Alternatively: Isocitrate + NADP+ <=> 2-Oxoglutarate + CO2 + NADPH + H+ (R00267, EC 1.1.1.42). Catalysed by isocitrate dehydrogenase: icd.
Step 4: 2-Oxoglutarate + Enzyme N6-(lipoyl)lysine => [Dihydrolipoyllysine-residue succinyltransferase] S-succinyldihydrolipoyllysine. 2-Oxoglutarate + Thiamin diphosphate <=> 3-Carboxy-1-hydroxypropyl-ThPP + CO2 (R00621, EC 1.2.4.2). Catalysed by 2-oxoglutarate dehydrogenase E1 component: sucA (AMJAP_1383). Then: 3-Carboxy-1-hydroxypropyl-ThPP + Enzyme N6-(lipoyl)lysine <=> [Dihydrolipoyllysine-residue succinyltransferase] S-succinyldihydrolipoyllysine + Thiamin diphosphate (R03316, EC 1.2.4.2). Catalysed by 2-oxoglutarate dehydrogenase E1 component: sucA. Alternatively: 2-Oxoglutarate + Enzyme N6-(lipoyl)lysine <=> [Dihydrolipoyllysine-residue succinyltransferase] S-succinyldihydrolipoyllysine + CO2 (R01700, EC 1.2.4.2). Catalysed by 2-oxoglutarate dehydrogenase E1 component: sucA.
Step 5: [Dihydrolipoyllysine-residue succinyltransferase] S-succinyldihydrolipoyllysine => Succinyl-CoA + Enzyme N6-(dihydrolipoyl)lysine. Succinyl-CoA + Enzyme N6-(dihydrolipoyl)lysine <=> CoA + [Dihydrolipoyllysine-residue succinyltransferase] S-succinyldihydrolipoyllysine (R02570, EC 2.3.1.61). Catalysed by 2-oxoglutarate dehydrogenase E2 component (dihydrolipoamide succinyltransferase): sucB (AMJAP_1384).
Step 6: Enzyme N6-(dihydrolipoyl)lysine <=> Enzyme N6-(lipoyl)lysine. Enzyme N6-(dihydrolipoyl)lysine + NAD+ <=> Enzyme N6-(lipoyl)lysine + NADH + H+ (R07618, EC 1.8.1.4). Catalysed by dihydrolipoyl dehydrogenase: lpd (AMJAP_1385).
Step 7: Succinyl-CoA <=> Succinate. ATP + Succinate + CoA <=> ADP + Orthophosphate + Succinyl-CoA (R00405, EC 6.2.1.5). Catalysed by succinyl-CoA synthetase alpha subunit: sucD (AMJAP_1387); succinyl-CoA synthetase beta subunit: sucC (AMJAP_1386).
Step 8: Succinate <=> Fumarate. Quinone + Succinate <=> Hydroquinone + Fumarate (R02164, EC 1.3.5.1). Catalysed by succinate dehydrogenase flavoprotein subunit: sdhA (AMJAP_1381); succinate dehydrogenase iron-sulfur subunit: sdhB (AMJAP_1382); succinate dehydrogenase cytochrome b subunit: sdhC (AMJAP_1379); succinate dehydrogenase membrane anchor subunit: sdhD (AMJAP_1380).
Step 9: Fumarate <=> (S)-Malate. (S)-Malate <=> Fumarate + H2O (R01082, EC 4.2.1.2). Catalysed by fumarate hydratase, class I: fumA (AMJAP_2653).
Step 10: (S)-Malate <=> Oxaloacetate. (S)-Malate + NAD+ <=> Oxaloacetate + NADH + H+ (R00342, EC 1.1.1.37). Catalysed by malate dehydrogenase: mdh (AMJAP_1623). Alternatively: (S)-Malate + Quinone <=> Oxaloacetate + Hydroquinone (R00361, EC 1.1.5.4). Catalysed by malate dehydrogenase (quinone): mqo (AMJAP_2000).

Valine/isoleucine biosynthesis, pyruvate => valine / 2-oxobutanoate => isoleucine (module M00019, complete in this genome)
Step 1: Pyruvate <=> (S)-2-Acetolactate. (S)-2-Acetolactate + CO2 <=> 2 Pyruvate (R00226, EC 2.2.1.6). Catalysed by acetolactate synthase I/II/III large subunit: ilvB (AMJAP_3062); acetolactate synthase I/III small subunit: ilvH (AMJAP_3061).
Step 2: (S)-2-Acetolactate <=> 3-Hydroxy-3-methyl-2-oxobutanoic acid (R05071, EC 1.1.1.86). Catalysed by ketol-acid reductoisomerase: ilvC (AMJAP_2492).
Step 3: 3-Hydroxy-3-methyl-2-oxobutanoic acid => (R)-2,3-Dihydroxy-3-methylbutanoate. (R)-2,3-Dihydroxy-3-methylbutanoate + NADP+ <=> 3-Hydroxy-3-methyl-2-oxobutanoic acid + NADPH + H+ (R04440, EC 1.1.1.86). Catalysed by ketol-acid reductoisomerase: ilvC.
- Alternative to steps 2-3: (S)-2-Acetolactate => (R)-2,3-Dihydroxy-3-methylbutanoate. (R)-2,3-Dihydroxy-3-methylbutanoate + NADP+ <=> (S)-2-Acetolactate + NADPH + H+ (R04439, EC 1.1.1.86). Catalysed by ketol-acid reductoisomerase: ilvC.
Step 4: (R)-2,3-Dihydroxy-3-methylbutanoate <=> 3-Methyl-2-oxobutanoic acid. (R)-2,3-Dihydroxy-3-methylbutanoate <=> 3-Methyl-2-oxobutanoic acid + H2O (R04441, EC 4.2.1.9). Catalysed by dihydroxy-acid dehydratase: ilvD (AMJAP_0188).
Step 5: 3-Methyl-2-oxobutanoic acid <=> L-Valine. L-Valine + 2-Oxoglutarate <=> 3-Methyl-2-oxobutanoic acid + L-Glutamate (R01214, EC 2.6.1.42). Catalysed by branched-chain amino acid aminotransferase: ilvE (AMJAP_0201).
Step 6: New starting compound: 2-Oxobutanoate <=> (S)-2-Aceto-2-hydroxybutanoate. Pyruvate + 2-Oxobutanoate <=> (S)-2-Aceto-2-hydroxybutanoate + CO2 (R08648, EC 2.2.1.6). Catalysed by acetolactate synthase I/II/III large subunit: ilvB; acetolactate synthase I/III small subunit: ilvH.
Step 7: (S)-2-Aceto-2-hydroxybutanoate <=> (R)-3-Hydroxy-3-methyl-2-oxopentanoate (R05069, EC 1.1.1.86). Catalysed by ketol-acid reductoisomerase: ilvC.
Step 8: (R)-3-Hydroxy-3-methyl-2-oxopentanoate => (R)-2,3-Dihydroxy-3-methylpentanoate. (R)-2,3-Dihydroxy-3-methylpentanoate + NADP+ <=> (R)-3-Hydroxy-3-methyl-2-oxopentanoate + NADPH + H+ (R05068, EC 1.1.1.86). Catalysed by ketol-acid reductoisomerase: ilvC.
Step 9: (R)-2,3-Dihydroxy-3-methylpentanoate <=> (S)-3-Methyl-2-oxopentanoic acid. (R)-2,3-Dihydroxy-3-methylpentanoate <=> (S)-3-Methyl-2-oxopentanoic acid + H2O (R05070, EC 4.2.1.9). Catalysed by dihydroxy-acid dehydratase: ilvD.
Step 10: (S)-3-Methyl-2-oxopentanoic acid <=> L-Isoleucine. L-Isoleucine + 2-Oxoglutarate <=> (S)-3-Methyl-2-oxopentanoic acid + L-Glutamate (R02199, EC 2.6.1.42). Catalysed by branched-chain amino acid aminotransferase: ilvE.

Heme biosynthesis, plants and bacteria, glutamate => heme (module M00121, complete in this genome)
Step 1: L-Glutamate <=> L-Glutamyl-tRNA(Glu). tRNA(Glu) + L-Glutamate + ATP <=> L-Glutamyl-tRNA(Glu) + Diphosphate + AMP (R05578, EC 6.1.1.17). Catalysed by glutamyl-tRNA synthetase: gltX (AMJAP_2229).
Step 2: L-Glutamyl-tRNA(Glu) <=> (S)-4-Amino-5-oxopentanoate. L-Glutamyl-tRNA(Glu) + NADPH + H+ <=> (S)-4-Amino-5-oxopentanoate + tRNA(Glu) + NADP+ (R04109, EC 1.2.1.70). Catalysed by glutamyl-tRNA reductase: hemA (AMJAP_2939).
Step 3: (S)-4-Amino-5-oxopentanoate <=> 5-Aminolevulinate. 5-Aminolevulinate <=> (S)-4-Amino-5-oxopentanoate (R02272, EC 5.4.3.8). Catalysed by glutamate-1-semialdehyde 2,1-aminomutase: hemL (AMJAP_3072).
Step 4: 5-Aminolevulinate <=> Porphobilinogen. 2 5-Aminolevulinate <=> Porphobilinogen + 2 H2O (R00036, EC 4.2.1.24). Catalysed by porphobilinogen synthase: hemB (AMJAP_0124).
Step 5: Porphobilinogen <=> Hydroxymethylbilane. 4 Porphobilinogen + H2O <=> Hydroxymethylbilane + 4 Ammonia (R00084, EC 2.5.1.61). Catalysed by hydroxymethylbilane synthase: hemC (AMJAP_3240).
Step 6: Hydroxymethylbilane <=> Uroporphyrinogen III. Hydroxymethylbilane <=> Uroporphyrinogen III + H2O (R03165, EC 4.2.1.75). Catalysed by uroporphyrinogen-III synthase: hemD (AMJAP_3241).
Step 7: Uroporphyrinogen III <=> Coproporphyrinogen III. Uroporphyrinogen III <=> Coproporphyrinogen III + 4 CO2 (R03197, EC 4.1.1.37). Catalysed by uroporphyrinogen decarboxylase: hemE (AMJAP_0308).
Step 8: Coproporphyrinogen III <=> Protoporphyrinogen IX. Coproporphyrinogen III + Oxygen <=> Protoporphyrinogen IX + 2 CO2 + 2 H2O (R03220, EC 1.3.3.3). Catalysed by coproporphyrinogen III oxidase: hemF (AMJAP_0034). Alternatively: Coproporphyrinogen III + 2 S-Adenosyl-L-methionine <=> Protoporphyrinogen IX + 2 CO2 + 2 L-Methionine + 2 5'-Deoxyadenosine (R06895, EC 1.3.98.3). Catalysed by oxygen-independent coproporphyrinogen III oxidase: AMJAP_1858.
Step 9: Protoporphyrinogen IX <=> Protoporphyrin. Protoporphyrinogen IX + 3 Acceptor <=> Protoporphyrin + 3 Reduced acceptor (R12605, EC 1.3.99.-). Catalysed by protoporphyrinogen IX oxidase: AMJAP_0286.
Step 10: Protoporphyrin <=> Heme. Protoporphyrin + Fe2+ <=> Heme + 2 H+ (R00310, EC 4.98.1.1). Catalysed by protoporphyrin/coproporphyrin ferrochelatase: hemH (AMJAP_2769).

Lysine biosynthesis, succinyl-DAP pathway, aspartate => lysine (module M00016, complete in this genome)
Step 1: L-Aspartate <=> 4-Phospho-L-aspartate. ATP + L-Aspartate <=> ADP + 4-Phospho-L-aspartate (R00480, EC 2.7.2.4). Catalysed by aspartate kinase: lysC (AMJAP_0526).
Step 2: 4-Phospho-L-aspartate <=> L-Aspartate 4-semialdehyde. L-Aspartate 4-semialdehyde + Orthophosphate + NADP+ <=> 4-Phospho-L-aspartate + NADPH + H+ (R02291, EC 1.2.1.11). Catalysed by aspartate-semialdehyde dehydrogenase: asd (AMJAP_1796).
Step 3: L-Aspartate 4-semialdehyde <=> (2S,4S)-4-Hydroxy-2,3,4,5-tetrahydrodipicolinate. L-Aspartate 4-semialdehyde + Pyruvate <=> (2S,4S)-4-Hydroxy-2,3,4,5-tetrahydrodipicolinate + H2O (R10147, EC 4.3.3.7). Catalysed by 4-hydroxy-tetrahydrodipicolinate synthase: dapA (AMJAP_1446).
Step 4: (2S,4S)-4-Hydroxy-2,3,4,5-tetrahydrodipicolinate <=> 2,3,4,5-Tetrahydrodipicolinate. 2,3,4,5-Tetrahydrodipicolinate + NAD+ + H2O <=> (2S,4S)-4-Hydroxy-2,3,4,5-tetrahydrodipicolinate + NADH + H+ (R04198, EC 1.17.1.8). Catalysed by 4-hydroxy-tetrahydrodipicolinate reductase: dapB (AMJAP_0361). Alternatively: 2,3,4,5-Tetrahydrodipicolinate + NADP+ + H2O <=> (2S,4S)-4-Hydroxy-2,3,4,5-tetrahydrodipicolinate + NADPH + H+ (R04199, EC 1.17.1.8). Catalysed by 4-hydroxy-tetrahydrodipicolinate reductase: dapB.
Step 5: 2,3,4,5-Tetrahydrodipicolinate <=> N-Succinyl-2-L-amino-6-oxoheptanedioate. Succinyl-CoA + 2,3,4,5-Tetrahydrodipicolinate + H2O <=> CoA + N-Succinyl-2-L-amino-6-oxoheptanedioate (R04365, EC 2.3.1.117). Catalysed by 2,3,4,5-tetrahydropyridine-2,6-dicarboxylate N-succinyltransferase: dapD (AMJAP_2886).
Step 6: N-Succinyl-2-L-amino-6-oxoheptanedioate <=> N-Succinyl-LL-2,6-diaminoheptanedioate. N-Succinyl-LL-2,6-diaminoheptanedioate + 2-Oxoglutarate <=> N-Succinyl-2-L-amino-6-oxoheptanedioate + L-Glutamate (R04475, EC 2.6.1.17). Catalysed by acetylornithine/N-succinyldiaminopimelate aminotransferase: AMJAP_0338, AMJAP_2627; N-succinyldiaminopimelate aminotransferase: dapC (AMJAP_2884).
Step 7: N-Succinyl-LL-2,6-diaminoheptanedioate <=> LL-2,6-Diaminoheptanedioate. N-Succinyl-LL-2,6-diaminoheptanedioate + H2O <=> Succinate + LL-2,6-Diaminoheptanedioate (R02734, EC 3.5.1.18). Catalysed by succinyl-diaminopimelate desuccinylase: dapE (AMJAP_2887).
Step 8: LL-2,6-Diaminoheptanedioate <=> meso-2,6-Diaminoheptanedioate (R02735, EC 5.1.1.7). Catalysed by diaminopimelate epimerase: AMJAP_0219, AMJAP_3031.
Step 9: meso-2,6-Diaminoheptanedioate <=> L-Lysine. meso-2,6-Diaminoheptanedioate <=> L-Lysine + CO2 (R00451, EC 4.1.1.20). Catalysed by diaminopimelate decarboxylase: lysA (AMJAP_0218).

Pimeloyl-ACP biosynthesis, BioC-BioH pathway, malonyl-ACP => pimeloyl-ACP (module M00572, complete in this genome)
Step 1: Malonyl-[acyl-carrier protein] <=> Malonyl-[acp] methyl ester. S-Adenosyl-L-methionine + Malonyl-[acyl-carrier protein] <=> S-Adenosyl-L-homocysteine + Malonyl-[acp] methyl ester (R09543, EC 2.1.1.197). Catalysed by malonyl-CoA O-methyltransferase: bioC (AMJAP_0735).
Step 2: Malonyl-[acp] methyl ester <=> 3-Ketoglutaryl-[acp] methyl ester. Malonyl-[acp] methyl ester + Malonyl-[acyl-carrier protein] <=> 3-Ketoglutaryl-[acp] methyl ester + CO2 + Acyl-carrier protein (R10115, EC 2.3.1.179, 2.3.1.41). Catalysed by 3-oxoacyl-[acyl-carrier-protein] synthase I: fabB; 3-oxoacyl-[acyl-carrier-protein] synthase II: fabF.
Step 3: 3-Ketoglutaryl-[acp] methyl ester <=> 3-Hydroxyglutaryl-[acp] methyl ester. 3-Ketoglutaryl-[acp] methyl ester + NADPH + H+ <=> 3-Hydroxyglutaryl-[acp] methyl ester + NADP+ (R10116, EC 1.1.1.100). Catalysed by 3-oxoacyl-[acyl-carrier protein] reductase: AMJAP_1613, AMJAP_2662.
Step 4: 3-Hydroxyglutaryl-[acp] methyl ester <=> Enoylglutaryl-[acp] methyl ester. 3-Hydroxyglutaryl-[acp] methyl ester <=> Enoylglutaryl-[acp] methyl ester + H2O (R10117, EC 4.2.1.59). Catalysed by 3-hydroxyacyl-[acyl-carrier-protein] dehydratase: fabZ.
Step 5: Enoylglutaryl-[acp] methyl ester <=> Glutaryl-[acp] methyl ester. Enoylglutaryl-[acp] methyl ester + NADPH + H+ <=> Glutaryl-[acp] methyl ester + NADP+ (R10118, EC 1.3.1.10). Catalysed by enoyl-[acyl-carrier protein] reductase I: fabI.
Step 6: Glutaryl-[acp] methyl ester <=> 3-Ketopimeloyl-[acp] methyl ester. Glutaryl-[acp] methyl ester + Malonyl-[acyl-carrier protein] <=> 3-Ketopimeloyl-[acp] methyl ester + CO2 + Acyl-carrier protein (R10119, EC 2.3.1.179, 2.3.1.41). Catalysed by 3-oxoacyl-[acyl-carrier-protein] synthase I: fabB; 3-oxoacyl-[acyl-carrier-protein] synthase II: fabF.
Step 7: 3-Ketopimeloyl-[acp] methyl ester <=> 3-Hydroxypimeloyl-[acp] methyl ester. 3-Ketopimeloyl-[acp] methyl ester + NADPH + H+ <=> 3-Hydroxypimeloyl-[acp] methyl ester + NADP+ (R10120, EC 1.1.1.100). Catalysed by 3-oxoacyl-[acyl-carrier protein] reductase: AMJAP_1613, AMJAP_2662.
Step 8: 3-Hydroxypimeloyl-[acp] methyl ester <=> Enoylpimeloyl-[acp] methyl ester. 3-Hydroxypimeloyl-[acp] methyl ester <=> Enoylpimeloyl-[acp] methyl ester + H2O (R10121, EC 4.2.1.59). Catalysed by 3-hydroxyacyl-[acyl-carrier-protein] dehydratase: fabZ.
Step 9: Enoylpimeloyl-[acp] methyl ester <=> Pimeloyl-[acyl-carrier protein] methyl ester. Enoylpimeloyl-[acp] methyl ester + NADPH + H+ <=> Pimeloyl-[acyl-carrier protein] methyl ester + NADP+ (R10122, EC 1.3.1.10). Catalysed by enoyl-[acyl-carrier protein] reductase I: fabI.
Step 10: Pimeloyl-[acyl-carrier protein] methyl ester <=> Pimeloyl-[acyl-carrier protein]. Pimeloyl-[acyl-carrier protein] methyl ester + H2O <=> Pimeloyl-[acyl-carrier protein] + Methanol (R09725, EC 3.1.1.85). Catalysed by pimeloyl-[acyl-carrier protein] methyl ester esterase: bioH (AMJAP_0734).

Riboflavin biosynthesis, plants and bacteria, GTP => riboflavin/FMN/FAD (module M00125, complete in this genome)
Step 1: GTP <=> 2,5-Diamino-6-(5-phospho-D-ribosylamino)pyrimidin-4(3H)-one. GTP + 4 H2O <=> Formate + 2,5-Diamino-6-(5-phospho-D-ribosylamino)pyrimidin-4(3H)-one + 2 Orthophosphate (R00425, EC 3.5.4.25). Catalysed by GTP cyclohydrolase II: ribA (AMJAP_0326); 3,4-dihydroxy 2-butanone 4-phosphate synthase / GTP cyclohydrolase II: ribBA (AMJAP_0318).
Step 2: 2,5-Diamino-6-(5-phospho-D-ribosylamino)pyrimidin-4(3H)-one <=> 5-Amino-6-(5'-phosphoribosylamino)uracil. 2,5-Diamino-6-(5-phospho-D-ribosylamino)pyrimidin-4(3H)-one + H2O <=> 5-Amino-6-(5'-phosphoribosylamino)uracil + Ammonia (R03459, EC 3.5.4.26). Catalysed by diaminohydroxyphosphoribosylaminopyrimidine deaminase / 5-amino-6-(5-phosphoribosylamino)uracil reductase: ribD (AMJAP_0316).
Step 3: 5-Amino-6-(5'-phosphoribosylamino)uracil <=> 5-Amino-6-(5'-phospho-D-ribitylamino)uracil. 5-Amino-6-(5'-phospho-D-ribitylamino)uracil + NADP+ <=> 5-Amino-6-(5'-phosphoribosylamino)uracil + NADPH + H+ (R03458, EC 1.1.1.193). Catalysed by diaminohydroxyphosphoribosylaminopyrimidine deaminase / 5-amino-6-(5-phosphoribosylamino)uracil reductase: ribD.
Step 4: 5-Amino-6-(5'-phospho-D-ribitylamino)uracil <=> 5-Amino-6-(1-D-ribitylamino)uracil. 5-Amino-6-(5'-phospho-D-ribitylamino)uracil + H2O <=> 5-Amino-6-(1-D-ribitylamino)uracil + Orthophosphate (R07280, EC 3.1.3.104). Catalysed by FMN hydrolase / 5-amino-6-(5-phospho-D-ribitylamino)uracil phosphatase: AMJAP_0222.
Step 5: New starting compound: D-Ribulose 5-phosphate <=> L-3,4-Dihydroxybutan-2-one 4-phosphate. D-Ribulose 5-phosphate <=> L-3,4-Dihydroxybutan-2-one 4-phosphate + Formate (R07281, EC 4.1.99.12). Catalysed by 3,4-dihydroxy 2-butanone 4-phosphate synthase / GTP cyclohydrolase II: ribBA.
